One subsystem of ModelinRefCondition_23dmphol_c (bgoli/cbmpy-dev), a genome-scale metabolic model of an organism or community that the file does not name: 6 reactions.
The model file names no subsystems; reactions are grouped by the subsystem or pathway that their identifiers have in BiGG, VMH, KEGG or MetaCyc, so a group may be only a fragment of its pathway.

1. adenylyl-sulfate kinase, EC 2.7.1.25
   ATP + Adenosine 5'-phosphosulfate => ADP + H+ + 3'-Phosphoadenylyl sulfate  (cytosol)

2. phosphoadenylyl-sulfate reductase (thioredoxin), EC 1.8.4.8
   3'-Phosphoadenylyl sulfate + Reduced thioredoxin => 2 H+ + Adenosine 3',5'-bisphosphate + Sulfite + Oxidized thioredoxin  (cytosol)

3. 3',5'-bisphosphate nucleotidase, EC 3.1.3.7, 3.1.3.97
   H2O + Adenosine 3',5'-bisphosphate => Phosphate + AMP  (cytosol)

4. Alanyl aminopeptidase (cys-gly), EC 3.4.11.1, 3.4.11.2, 3.4.11.23
   Cys-Gly + H2O => Glycine + L-Cysteine  (cytosol)

5. cysteine transaminase, EC 2.6.1.1, 2.6.1.3
   2-Oxoglutarate + L-Cysteine <=> L-Glutamate + Mercaptopyruvate  (cytosol)

6. cysteine synthase, EC 2.5.1.47, 2.5.1.65
   O-Acetyl-L-serine + Hydrogen sulfide => H+ + Acetate + L-Cysteine  (cytosol)

Subsystem: Cysteine Metabolism